Glycerophospholipid metabolism in [Clostridium] sp. CAG:433 (metagenomic species pangenome msp_0858)
Subsystem of Gut microbiome atlas model msp_0858, a genome-scale metabolic model of [Clostridium] sp. CAG:433 (metagenomic species pangenome msp_0858). It holds 5 reactions.
The model file names no subsystems; reactions are grouped by the subsystem or pathway that their identifiers have in BiGG, VMH, KEGG or MetaCyc, so a group may be only a fragment of its pathway.

- NADH + H+ + Glycerone-phosphate → NAD + Glycerol-3-phosphate in the cytosol. sn-Glycerol-3-phosphate:NAD+ 2-oxidoreductase (EC 1.1.1.8, 1.1.1.94, 1.1.1.261), no gene assigned.
- Glycerol-3-phosphate + CDP-diacylglycerol → CMP + Phosphatidylglycerophosphate in the cytosol. CDPdiacylglycerol:sn-glycerol-3-phosphate 3-phosphatidyltransferase (EC 2.7.8.5), no gene assigned.
- H2O + Glycerophosphocholine → Glycerol-3-phosphate + Choline in the cytosol. sn-Glycero-3-phosphocholine glycerophosphohydrolase (EC 3.1.4.2, 3.1.4.46), no gene assigned.
- H2O + Glycerophosphoethanolamine → Glycerol-3-phosphate + Aminoethanol in the cytosol. sn-Glycero-3-phosphoethanolamine glycerophosphohydrolase (EC 3.1.4.2, 3.1.4.46), no gene assigned.
- CTP + 1,2-diacyl-sn-glycerol 3-phosphate ⇌ PPi + CDP-diacylglycerol in the cytosol. CTP:phosphatidate cytidyltransferase (EC 2.7.7.41), no gene assigned.